. (ModelSEED/MicrobiomeNotebooks): Exchange and demand reactions
Organism: Phocaeicola dorei DSM 17855
73 reactions.

Boundary reactions, extracellular, both ways: D-Lactate; Phosphonate; Phosphate; Tetrathionate; H2O; Glucuronate; Xanthosine; XAN; H+; n-Butanol; Zn2+; O2; Dulcose; L-Glutamate; BET; K+; L-Rhamnose; Melibiose; NH3; L-Lysine; Pyruvate; Galactose; L-Fucose; Spermidine; Succinate; fe3; Co2+; Hg2+; Urea; CO2; Butyro-betaine; Xylose; Putrescine; D-Malate; Fe-enterochlin; Fumarate; Sulfate; D-Glucose; PPi; Pb; ARSENOBETAINE; Vitamin B12; Mg; (R)-1,2-Propanediol; D-Galacturonate; Ethanol; Na+; Mn2+; Cl-; Acetate; Cbl; Cd2+; Cu2+; L-Arabinose; crotonobetaine; Sulfite; Oxalate; Methanol; Calomide; Formate; Acetaldehyde; H2S2O3; H2S; L-Lactate; H2; Enterobactin; Fe2+; chromate.
Boundary reactions, cytosol, leaves the system: p-Cresol; S-Adenosyl-4-methylthio-2-oxobutanoate; 5'-Deoxyadenosine; Biomass; glycogen(n-1).